One subsystem of 1263005.0 (lanl/friendlyNets), a genome-scale metabolic model of Firmicutes bacterium CAG:145: 17 reactions and 15 genes.
The model file names no subsystems; reactions are grouped by the subsystem or pathway that their identifiers have in BiGG, VMH, KEGG or MetaCyc, so a group may be only a fragment of its pathway.

reaction | equation | compartment | EC | gene rule | PMID
ATP:L-aspartate 4-phosphotransferase | ATP + L-Aspartate ⇌ 4-Phospho-L-aspartate + ADP | cytosol | 2.7.2.4 | CDB03139.1 | -
L-Aspartate-4-semialdehyde:NADP+ oxidoreductase (phosphorylating) | NADPH + H+ + 4-Phospho-L-aspartate → NADP + Phosphate + L-Aspartate4-semialdehyde | cytosol | 1.2.1.11 | CDB02392.1 | -
L-Homoserine:NAD+ oxidoreductase | L-Homoserine + NAD ⇌ NADH + H+ + L-Aspartate4-semialdehyde | cytosol | 1.1.1.3 | CDB02857.1 or CDB02992.1 | -
L-Homoserine:NADP+ oxidoreductase | NADP + L-Homoserine ⇌ NADPH + H+ + L-Aspartate4-semialdehyde | cytosol | 1.1.1.3 | CDB02857.1 or CDB02992.1 | -
Sarcosine:oxygen oxidoreductase (demethylating) | Sarcosine + H2O + O2 → Formaldehyde + H2O2 + Glycine | cytosol | 1.5.3.1 | CDB03696.1 | -
5,10-Methylenetetrahydrofolate:glycine hydroxymethyltransferase | H2O + Glycine + 5-10-Methylenetetrahydrofolate ⇌ Tetrahydrofolate + L-Serine | cytosol | 2.1.2.1 | CDB02946.1 | -
L-serine ammonia-lyase | L-Serine → NH3 + Pyruvate | cytosol | 4.2.1.13, 4.3.1.17, 4.3.1.19 | CDB02469.1 | -
L-threonine acetaldehyde-lyase (glycine-forming) | L-Threonine ⇌ Glycine + Acetaldehyde | cytosol | 4.1.2.5 | CDB02991.1 | -
L-Allothreonine acetaldehyde-lyase | L-Allothreonine ⇌ Glycine + Acetaldehyde | cytosol | 4.1.2.48, 4.1.2.49, 4.1.2.5 | CDB02991.1 | -
Succinyl-CoA:glycine C-succinyl-transferase(decarboxylating) | Glycine + H+ + Succinyl-CoA → CoA + CO2 + 5-Aminolevulinate | cytosol | 2.3.1.37 | - | -
O-phospho-L-serine phosphohydrolase | phosphoserine + H2O → Phosphate + L-Serine | cytosol | 3.1.3.3 | CDB02866.1 | -
O-phospho-L-homoserine phosphate-lyase (adding water;L-threonine-forming) | O-Phospho-L-homoserine + H2O → Phosphate + L-Threonine | cytosol | 4.2.3.1, 4.2.99.2 | CDB03526.1 | -
L-threonine ammonia-lyase (2-oxobutanoate-forming) | L-Threonine → 2-Oxobutyrate + NH3 | cytosol | 4.3.1.19 | CDB02469.1 | -
3-Phospho-D-glycerate:NAD+ 2-oxidoreductase | NAD + 3-Phosphoglycerate ⇌ 3-Phosphonooxypyruvate + NADH + H+ | cytosol | 1.1.1.95 | CDB03488.1 or CDB03667.1 | -
3-Phosphoserine:2-oxoglutarate aminotransferase | 2-Oxoglutarate + phosphoserine ⇌ L-Glutamate + 3-Phosphonooxypyruvate | cytosol | 2.6.1.52 | CDB03668.1 | -
D-serine ammonia-lyase | D-Serine → NH3 + Pyruvate | cytosol | 4.3.1.18 | CDB03310.1 | -
choline dehydrogenase | NAD + Choline ⇌ Betaine aldehyde + NADH + H+ | cytosol | 1.1.1.1 | CDB01944.1 | -

Genes: CDB02469.1, CDB03139.1, CDB02946.1, CDB03696.1, CDB02857.1, CDB02992.1, CDB02392.1, CDB02866.1, CDB03526.1, CDB03488.1, CDB03667.1, CDB03310.1, CDB02991.1, CDB01944.1, CDB03668.1

Subsystem: Glycine, serine and threonine metabolism